One subsystem of MD3 (SystemsBioinformatics/pub-data), a genome-scale metabolic model of an organism or community that the file does not name: 5 reactions and 2 genes.

1. D-erythro-3-methylmalate: NAD oxidoreductase
   NAD+ + D-erythro-3-Methylmalate → 2-Oxobutanoate + CO2 + NADH  (cytosol)
   Genes: BP1483

2. 3-isopropylmalate dehydrogenase, EC 1.1.1.85
   3-Carboxy-2-hydroxy-4-methylpentanoate + NAD+ → 3-Carboxy-4-methyl-2-oxopentanoate + H+ + NADH  (cytosol)
   Genes: BP1483
   KEGG R04426; MetaNetX MNXR100878

3. Ketol-acid reductoisomerase (2,3-dihydroxy-3-methylbutanoate), EC 1.1.1.383, 1.1.1.86
   (S)-2-Acetolactate + H+ + NADPH → (R)-2,3-Dihydroxy-3-methylbutanoate + NADP+  (cytosol)
   Genes: BP0791
   KEGG R04439; MetaNetX MNXR97523

4. Ketol-acid reductoisomerase
   (S)-2-Aceto-2-hydroxybutanoate → (R)-3-Hydroxy-3-methyl-2-oxopentanoate  (cytosol)
   Genes: BP0791

5. Ketol-acid reductoisomerase, (R)-2,3-Dihydroxy-3-methylpentanoate forming
   (R)-3-Hydroxy-3-methyl-2-oxopentanoate + H+ + NADPH → (R)-2,3-Dihydroxy-3-methylpentanoate + NADP+  (cytosol)
   Genes: BP0791

Subsystem: Amino acid metabolism: Valine, Leucine and Isoleucine biosynthesis